iBWG_1329 (pascalaldo/bigg_models_data): Purine and Pyrimidine Biosynthesis
Organism: an organism or community that the file does not name
25 reactions and 22 genes.
The model file names no subsystems; reactions are grouped by the subsystem or pathway that their identifiers have in BiGG, VMH, KEGG or MetaCyc, so a group may be only a fragment of its pathway.

- 5-amino-1-(5-phospho-D-ribosyl)imidazole-4-carboxylate ⇌ 5-phosphoribosyl-5-carboxyaminoimidazole in the cytosol. phosphoribosylaminoimidazole carboxylase (mutase rxn) (EC 5.4.99.18), encoded by BWG_0398.
- L-Aspartate + Carbamoyl phosphate → N-Carbamoyl-L-aspartate + H+ + Phosphate in the cytosol. aspartate carbamoyltransferase (EC 2.1.3.2), encoded by (BWG_3952 and BWG_3953) or BWG_3953.
- (S)-Dihydroorotate + H2O ⇌ N-Carbamoyl-L-aspartate + H+ in the cytosol. dihydroorotase (EC 3.5.2.3), encoded by BWG_0910.
- ATP + L-Glutamine + H2O + UTP → ADP + CTP + L-Glutamate + 2 H+ + Phosphate in the cytosol. CTP synthase (glutamine) (EC 6.3.4.2), encoded by BWG_2515.
- (S)-Dihydroorotate + Ubiquinone-8 → Orotate + Ubiquinol-8 in the cytosol. dihydoorotic acid dehydrogenase (quinone8), encoded by BWG_0797.
- Orotidine 5'-phosphate + Diphosphate ⇌ Orotate + 5-Phospho-alpha-D-ribose 1-diphosphate in the cytosol. orotate phosphoribosyltransferase (EC 2.4.2.10), encoded by BWG_3333.
- L-Glutamine + H2O + 5-Phospho-alpha-D-ribose 1-diphosphate → L-Glutamate + Diphosphate + 5-Phospho-beta-D-ribosylamine in the cytosol. glutamine phosphoribosyldiphosphate amidotransferase (EC 2.4.2.14), encoded by BWG_2086.
- ATP + Glycine + 5-Phospho-beta-D-ribosylamine ⇌ ADP + N1-(5-Phospho-D-ribosyl)glycinamide + H+ + Phosphate in the cytosol. phosphoribosylglycinamide synthase (EC 6.3.4.13), encoded by BWG_3665.
- 10-Formyltetrahydrofolate + N1-(5-Phospho-D-ribosyl)glycinamide ⇌ N2-Formyl-N1-(5-phospho-D-ribosyl)glycinamide + H+ + 5,6,7,8-Tetrahydrofolate in the cytosol. phosphoribosylglycinamide formyltransferase (EC 2.1.2.2), encoded by BWG_2264.
- ATP + N2-Formyl-N1-(5-phospho-D-ribosyl)glycinamide + L-Glutamine + H2O → ADP + 2-(Formamido)-N1-(5-phospho-D-ribosyl)acetamidine + L-Glutamate + H+ + Phosphate in the cytosol. phosphoribosylformylglycinamidine synthase (EC 6.3.5.3), encoded by BWG_2321.
- ATP + 2-(Formamido)-N1-(5-phospho-D-ribosyl)acetamidine → ADP + 5-amino-1-(5-phospho-D-ribosyl)imidazole + 2 H+ + Phosphate in the cytosol. phosphoribosylaminoimidazole synthase (EC 6.3.3.1), encoded by BWG_2263.
- 5-amino-1-(5-phospho-D-ribosyl)imidazole + ATP + Bicarbonate → 5-phosphoribosyl-5-carboxyaminoimidazole + ADP + H+ + Phosphate in the cytosol. phosphoribosylaminoimidazole carboxylase (EC 6.3.4.18), encoded by BWG_0397.
- 10-Formyltetrahydrofolate + 5-Amino-1-(5-Phospho-D-ribosyl)imidazole-4-carboxamide ⇌ 5-Formamido-1-(5-phospho-D-ribosyl)imidazole-4-carboxamide + 5,6,7,8-Tetrahydrofolate in the cytosol. phosphoribosylaminoimidazolecarboxamide formyltransferase (EC 2.1.2.3), encoded by BWG_3666.
- H2O + IMP ⇌ 5-Formamido-1-(5-phospho-D-ribosyl)imidazole-4-carboxamide in the cytosol. IMP cyclohydrolase (EC 2.1.2.3, 3.5.4.10), encoded by BWG_3666.
- ATP + Formate + N1-(5-Phospho-D-ribosyl)glycinamide → ADP + N2-Formyl-N1-(5-phospho-D-ribosyl)glycinamide + H+ + Phosphate in the cytosol. GAR transformylase-T (EC 2.1.2, 2.1.2.-), encoded by BWG_1663.
- (S)-Dihydroorotate + Menaquinone 8 → Menaquinol 8 + Orotate in the cytosol. dihydroorotic acid (menaquinone-8), encoded by BWG_0797.
- H+ + Orotidine 5'-phosphate → CO2 + UMP in the cytosol. orotidine-5'-phosphate decarboxylase (EC 4.1.1.23), encoded by BWG_1112.
- 5-amino-1-(5-phospho-D-ribosyl)imidazole-4-carboxylate + L-Aspartate + ATP → (S)-2-[5-Amino-1-(5-phospho-D-ribosyl)imidazole-4-carboxamido]succinate + ADP + H+ + Phosphate in the cytosol. phosphoribosylaminoimidazolesuccinocarboxamide synthase (EC 6.3.2.6), encoded by BWG_2240.
- (S)-2-[5-Amino-1-(5-phospho-D-ribosyl)imidazole-4-carboxamido]succinate ⇌ 5-Amino-1-(5-Phospho-D-ribosyl)imidazole-4-carboxamide + Fumarate in the cytosol. adenylosuccinate lyase (EC 4.3.2.2), encoded by BWG_0979.
- N6-(1,2-Dicarboxyethyl)-AMP ⇌ AMP + Fumarate in the cytosol. adenylsuccinate lyase (EC 4.3.2.2), encoded by BWG_0979.
- (S)-Dihydroorotate + Fumarate → Orotate + Succinate in the cytosol. Fumarate dependent DHORD (EC 1.3.98.1), no gene assigned.
- L-Aspartate + GTP + IMP → N6-(1,2-Dicarboxyethyl)-AMP + GDP + 2 H+ + Phosphate in the cytosol. adenylosuccinate synthase (EC 6.3.4.4), encoded by BWG_3889.
- GMP + 2 H+ + NADPH → IMP + NADP+ + Ammonium in the cytosol. GMP reductase (EC 1.7.1.7), encoded by BWG_0098.
- H2O + IMP + NAD+ → H+ + NADH + Xanthosine 5'-phosphate in the cytosol. IMP dehydrogenase (EC 1.1.1.205), encoded by BWG_2272.
- ATP + L-Glutamine + H2O + Xanthosine 5'-phosphate → AMP + L-Glutamate + GMP + 2 H+ + Diphosphate in the cytosol. GMP synthase (EC 6.3.5.2), encoded by BWG_2271.

Genes: BWG_0979, BWG_3889, BWG_3666, BWG_0397, BWG_0398, BWG_3952, BWG_3953, BWG_2515, BWG_0797, BWG_0910, BWG_2264, BWG_1663, BWG_2086, BWG_0098, BWG_2271, BWG_2272, BWG_1112, BWG_3333, BWG_3665, BWG_2263, BWG_2240, BWG_2321